E. coli iJR904 (bioasp/meneco-pp): Transport, Inner Membrane (part 2 of 2)
Organism: an organism or community that the file does not name
265 reactions.
The model file names no subsystems; reactions are grouped by the subsystem or pathway that their identifiers have in BiGG, VMH, KEGG or MetaCyc, so a group may be only a fragment of its pathway.

142. L-homoserineserine efflux via proton symport (HOMt2pp)
   H+ [periplasm] + hom-L [cytosol] => H+ [cytosol] + hom-L [periplasm]

143. 3-(3-hydroxyphenyl)propionate transport via proton symport, reversible (periplasm) (HPPPNt2rpp)
   3-(3-hydroxy-phenyl)propionate [periplasm] + H+ [periplasm] <=> H+ [cytosol] + 3-(3-hydroxy-phenyl)propionate [cytosol]

144. Hypoxanthine transport (periplasm) (HYXNtpp)
   Hypoxanthine [periplasm] <=> Hypoxanthine [cytosol]

145. L-idonate transport via proton symport, reversible (periplasm) (IDONt2rpp), EC 3.6.3
   H+ [periplasm] + idon-L [periplasm] <=> idon-L [cytosol] + H+ [cytosol]

146. L-isoleucine transport via ABC system (periplasm) (ILEabcpp)
   ATP C10H12N5O13P3 [cytosol] + H2O [cytosol] + ile-L [periplasm] => ADP C10H12N5O10P2 [cytosol] + H+ [cytosol] + Phosphate [cytosol] + ile-L [cytosol]

147. L-isoleucine reversible transport via proton symport (periplasm) (ILEt2rpp)
   H+ [periplasm] + ile-L [periplasm] <=> H+ [cytosol] + ile-L [cytosol]

148. Inosine transport in via proton symport (periplasm) (INSt2pp)
   H+ [periplasm] + Inosine [periplasm] => H+ [cytosol] + Inosine [cytosol]

149. Isethionate transport via ABC system (periplasm) (ISETACabcpp)
   ATP C10H12N5O13P3 [cytosol] + H2O [cytosol] + Isethionic acid [periplasm] => ADP C10H12N5O10P2 [cytosol] + H+ [cytosol] + Isethionic acid [cytosol] + Phosphate [cytosol]

150. KDO(2)-lipid IV A transport via ABC system (periplasm) (K2L4Aabcpp)
   ATP C10H12N5O13P3 [cytosol] + H2O [cytosol] + KDO(2)-lipid IV(A) [cytosol] => ADP C10H12N5O10P2 [cytosol] + H+ [cytosol] + Phosphate [cytosol] + KDO(2)-lipid IV(A) [periplasm]

151. L-leucine transport via ABC system (periplasm) (LEUabcpp)
   ATP C10H12N5O13P3 [cytosol] + H2O [cytosol] + leu-L [periplasm] => leu-L [cytosol] + ADP C10H12N5O10P2 [cytosol] + H+ [cytosol] + Phosphate [cytosol]

152. L-leucine reversible transport via proton symport (periplasm) (LEUt2rpp)
   H+ [periplasm] + leu-L [periplasm] <=> leu-L [cytosol] + H+ [cytosol]

153. L-Lyxose transport via proton symport (periplasm) (LYXt2pp)
   H+ [periplasm] + lyx-L [periplasm] => H+ [cytosol] + lyx-L [cytosol]

154. L-lactate reversible transport via proton symport (periplasm) (L_LACt2rpp)
   H+ [periplasm] + lac-L [periplasm] <=> H+ [cytosol] + lac-L [cytosol]

155. Maltohexaose transport via ABC system (periplasm) (MALTHXabcpp)
   ATP C10H12N5O13P3 [cytosol] + H2O [cytosol] + Maltohexaose [periplasm] => Maltohexaose [cytosol] + ADP C10H12N5O10P2 [cytosol] + H+ [cytosol] + Phosphate [cytosol]

156. Maltotriose transport via ABC system (periplasm) (MALTTRabcpp), EC 3.6.3
   ATP C10H12N5O13P3 [cytosol] + H2O [cytosol] + Maltotriose C18H32O16 [periplasm] => ADP C10H12N5O10P2 [cytosol] + Maltotriose C18H32O16 [cytosol] + H+ [cytosol] + Phosphate [cytosol]

157. Maltotetraose transport via ABC system (periplasm) (MALTTTRabcpp), EC 3.6.3
   ATP C10H12N5O13P3 [cytosol] + H2O [cytosol] + Maltotetraose [periplasm] => ADP C10H12N5O10P2 [cytosol] + H+ [cytosol] + Maltotetraose [cytosol] + Phosphate [cytosol]

158. Maltose transport via ABC system (periplasm) (MALTabcpp), EC 3.6.3.19
   ATP C10H12N5O13P3 [cytosol] + H2O [cytosol] + Maltose C12H22O11 [periplasm] => ADP C10H12N5O10P2 [cytosol] + H+ [cytosol] + Phosphate [cytosol] + Maltose C12H22O11 [cytosol]

159. Maltose transport via PEP:Pyr PTS (periplasm) (MALTptspp)
   Maltose C12H22O11 [periplasm] + Phosphoenolpyruvate [cytosol] => Pyruvate [cytosol] + Maltose 6'-phosphate [cytosol]

160. Malate transport via proton symport (2 H) (periplasm) (MALt2_2pp)
   2 H+ [periplasm] + mal-L [periplasm] => 2 H+ [cytosol] + mal-L [cytosol]

161. Malate transport via proton symport (3 H) (periplasm) (MALt2_3pp)
   3 H+ [periplasm] + mal-L [periplasm] => 3 H+ [cytosol] + mal-L [cytosol]

162. Mannose-6-phosphate transport via phosphate antiport (periplasm) (MAN6Pt6_2pp)
   D-Mannose 6-phosphate [periplasm] + 2 Phosphate [cytosol] => D-Mannose 6-phosphate [cytosol] + 2 Phosphate [periplasm]

163. 2-O-alpha-mannosyl-D-glycerate transport via PEP:Pyr PTS (periplasm) (MANGLYCptspp)
   2(alpha-D-Mannosyl)-D-glycerate [periplasm] + Phosphoenolpyruvate [cytosol] => Pyruvate [cytosol] + 2(alpha-D-Mannosyl-6-phosphate)-D-glycerate [cytosol]

164. D-mannose transport via PEP:Pyr PTS (periplasm) (MANptspp)
   D-Mannose [periplasm] + Phosphoenolpyruvate [cytosol] => Pyruvate [cytosol] + D-Mannose 6-phosphate [cytosol]

165. Melibiose transport in via antiport (periplasm) (MELIBt3ipp)
   H+ [periplasm] + Melibiose C12H22O11 [cytosol] => H+ [cytosol] + Melibiose C12H22O11 [periplasm]

166. D-methionine transport via ABC system (periplasm) (METDabcpp)
   ATP C10H12N5O13P3 [cytosol] + H2O [cytosol] + met-D [periplasm] => ADP C10H12N5O10P2 [cytosol] + H+ [cytosol] + Phosphate [cytosol] + met-D [cytosol]

167. L-methionine S-oxide transport via ABC system (periplasm) (METSOX1abcpp)
   ATP C10H12N5O13P3 [cytosol] + H2O [cytosol] + metsox-S-L [periplasm] => ADP C10H12N5O10P2 [cytosol] + H+ [cytosol] + metsox-S-L [cytosol] + Phosphate [cytosol]

168. L-methionine R-oxide transport via ABC system (periplasm) (METSOX2abcpp)
   ATP C10H12N5O13P3 [cytosol] + H2O [cytosol] + metsox-R-L [periplasm] => metsox-R-L [cytosol] + ADP C10H12N5O10P2 [cytosol] + H+ [cytosol] + Phosphate [cytosol]

169. L-methionine transport via ABC system (periplasm) (METabcpp)
   ATP C10H12N5O13P3 [cytosol] + H2O [cytosol] + met-L [periplasm] => ADP C10H12N5O10P2 [cytosol] + H+ [cytosol] + Phosphate [cytosol] + met-L [cytosol]

170. S-methylmethionine permease (periplasm) (MMETt2pp)
   H+ [periplasm] + S-Methyl-L-methionine [periplasm] => H+ [cytosol] + S-Methyl-L-methionine [cytosol]

171. Mannitol transport via PEP:Pyr PTS (periplasm) (MNLptspp)
   D-Mannitol [periplasm] + Phosphoenolpyruvate [cytosol] => Pyruvate [cytosol] + D-Mannitol 1-phosphate [cytosol]

172. Manganese (Mn+2) transport in via proton symport (periplasm) (MNt2pp)
   H+ [periplasm] + Manganese [periplasm] => H+ [cytosol] + Manganese [cytosol]

173. Methanesulfonate transport via ABC system (periplasm) (MSO3abcpp)
   ATP C10H12N5O13P3 [cytosol] + H2O [cytosol] + Methanesulfonate [periplasm] => Methanesulfonate [cytosol] + ADP C10H12N5O10P2 [cytosol] + H+ [cytosol] + Phosphate [cytosol]

174. Nicotinic acid uptake (periplasm) (NACtpp)
   Nicotinate [periplasm] => Nicotinate [cytosol]

175. NMN permease (periplasm) (NMNPtpp)
   NMN C11H14N2O8P [periplasm] => NMN C11H14N2O8P [cytosol]

176. NMN transport via NMN glycohydrolase (periplasm) (NMNt7pp), EC 3.2.2.14
   H2O [cytosol] + NMN C11H14N2O8P [periplasm] => H+ [cytosol] + Alpha-D-Ribose 5-phosphate [cytosol] + Nicotinamide [cytosol]

177. Orotate transport via proton symport (2 H) (periplasm) (OROTt2_2pp)
   2 H+ [periplasm] + Orotate C5H3N2O4 [periplasm] => 2 H+ [cytosol] + Orotate C5H3N2O4 [cytosol]

178. Phosphatidate transport via ABC system (n-C12:0, periplasm) (PA120abcpp)
   ATP C10H12N5O13P3 [cytosol] + H2O [cytosol] + 1,2-didodecanoyl-sn-glycerol 3-phosphate [cytosol] => ADP C10H12N5O10P2 [cytosol] + H+ [cytosol] + 1,2-didodecanoyl-sn-glycerol 3-phosphate [periplasm] + Phosphate [cytosol]

179. Phosphatidate transport via ABC system (n-C14:0, periplasm) (PA140abcpp)
   ATP C10H12N5O13P3 [cytosol] + H2O [cytosol] + 1,2-ditetradecanoyl-sn-glycerol 3-phosphate [cytosol] => 1,2-ditetradecanoyl-sn-glycerol 3-phosphate [periplasm] + ADP C10H12N5O10P2 [cytosol] + H+ [cytosol] + Phosphate [cytosol]

180. Phosphatidate transport via ABC system (n-C14:1, periplasm) (PA141abcpp)
   ATP C10H12N5O13P3 [cytosol] + H2O [cytosol] + 1,2-ditetradec-7-enoyl-sn-glycerol 3-phosphate [cytosol] => ADP C10H12N5O10P2 [cytosol] + H+ [cytosol] + 1,2-ditetradec-7-enoyl-sn-glycerol 3-phosphate [periplasm] + Phosphate [cytosol]

181. Phosphatidate transport via ABC system (n-C16:0, periplasm) (PA160abcpp)
   ATP C10H12N5O13P3 [cytosol] + H2O [cytosol] + 1,2-dihexadecanoyl-sn-glycerol 3-phosphate [cytosol] => ADP C10H12N5O10P2 [cytosol] + H+ [cytosol] + Phosphate [cytosol] + 1,2-dihexadecanoyl-sn-glycerol 3-phosphate [periplasm]

182. Phosphatidate transport via ABC system (n-C16:1, periplasm) (PA161abcpp)
   ATP C10H12N5O13P3 [cytosol] + H2O [cytosol] + 1,2-dihexadec-9-enoyl-sn-glycerol 3-phosphate [cytosol] => ADP C10H12N5O10P2 [cytosol] + 1,2-dihexadec-9-enoyl-sn-glycerol 3-phosphate [periplasm] + H+ [cytosol] + Phosphate [cytosol]

183. Phosphatidate transport via ABC system (n-C18:0, periplasm) (PA180abcpp)
   ATP C10H12N5O13P3 [cytosol] + H2O [cytosol] + 1,2-dioctadecanoyl-sn-glycerol 3-phosphate [cytosol] => ADP C10H12N5O10P2 [cytosol] + H+ [cytosol] + 1,2-dioctadecanoyl-sn-glycerol 3-phosphate [periplasm] + Phosphate [cytosol]

184. Phosphatidate transport via ABC system (n-C18:1, periplasm) (PA181abcpp)
   ATP C10H12N5O13P3 [cytosol] + H2O [cytosol] + 1,2-dioctadec-11-enoyl-sn-glycerol 3-phosphate [cytosol] => ADP C10H12N5O10P2 [cytosol] + H+ [cytosol] + 1,2-dioctadec-11-enoyl-sn-glycerol 3-phosphate [periplasm] + Phosphate [cytosol]

185. Phosphatidylethanolamine transport via ABC system (n-C12:0, periplasm) (PE120abcpp)
   ATP C10H12N5O13P3 [cytosol] + H2O [cytosol] + Phosphatidylethanolamine (didodecanoyl, n-C12:0) [cytosol] => ADP C10H12N5O10P2 [cytosol] + H+ [cytosol] + Phosphate [cytosol] + Phosphatidylethanolamine (didodecanoyl, n-C12:0) [periplasm]

186. Phosphatidylethanolamine transport via ABC system (n-C14:0, periplasm) (PE140abcpp)
   ATP C10H12N5O13P3 [cytosol] + H2O [cytosol] + Phosphatidylethanolamine (ditetradecanoyl, n-C14:0) [cytosol] => ADP C10H12N5O10P2 [cytosol] + H+ [cytosol] + Phosphatidylethanolamine (ditetradecanoyl, n-C14:0) [periplasm] + Phosphate [cytosol]

187. Phosphatidylethanolamine transport via ABC system (n-C14:1, periplasm) (PE141abcpp)
   ATP C10H12N5O13P3 [cytosol] + H2O [cytosol] + Phosphatidylethanolamine (ditetradec-7-enoyl, n-C14:1) [cytosol] => ADP C10H12N5O10P2 [cytosol] + H+ [cytosol] + Phosphate [cytosol] + Phosphatidylethanolamine (ditetradec-7-enoyl, n-C14:1) [periplasm]

188. Phosphatidylethanolamine transport via ABC system (n-C16:0, periplasm) (PE160abcpp)
   ATP C10H12N5O13P3 [cytosol] + H2O [cytosol] + Phosphatidylethanolamine (dihexadecanoyl, n-C16:0) [cytosol] => ADP C10H12N5O10P2 [cytosol] + H+ [cytosol] + Phosphate [cytosol] + Phosphatidylethanolamine (dihexadecanoyl, n-C16:0) [periplasm]

189. Phosphatidylethanolamine transport via ABC system (n-C16:1, periplasm) (PE161abcpp)
   ATP C10H12N5O13P3 [cytosol] + H2O [cytosol] + Phosphatidylethanolamine (dihexadec-9enoyl, n-C16:1) [cytosol] => ADP C10H12N5O10P2 [cytosol] + H+ [cytosol] + Phosphate [cytosol] + Phosphatidylethanolamine (dihexadec-9enoyl, n-C16:1) [periplasm]

190. Phosphatidylethanolamine transport via ABC system (n-C18:0, periplasm) (PE180abcpp)
   ATP C10H12N5O13P3 [cytosol] + H2O [cytosol] + Phosphatidylethanolamine (dioctadecanoyl, n-C18:0) [cytosol] => Phosphatidylethanolamine (dioctadecanoyl, n-C18:0) [periplasm] + ADP C10H12N5O10P2 [cytosol] + H+ [cytosol] + Phosphate [cytosol]

191. Phosphatidylglycerol transport via ABC system (n-C14:0, periplasm) (PG140abcpp)
   ATP C10H12N5O13P3 [cytosol] + H2O [cytosol] + Phosphatidylglycerol (ditetradecanoyl, n-C14:0) [cytosol] => Phosphatidylglycerol (ditetradecanoyl, n-C14:0) [periplasm] + ADP C10H12N5O10P2 [cytosol] + H+ [cytosol] + Phosphate [cytosol]

192. Phosphatidylglycerol transport via ABC system (n-C14:1, periplasm) (PG141abcpp)
   ATP C10H12N5O13P3 [cytosol] + H2O [cytosol] + Phosphatidylglycerol (ditetradec-7-enoyl, n-C14:1) [cytosol] => ADP C10H12N5O10P2 [cytosol] + Phosphatidylglycerol (ditetradec-7-enoyl, n-C14:1) [periplasm] + H+ [cytosol] + Phosphate [cytosol]

193. Phosphatidylglycerol transport via ABC system (n-C16:0, periplasm) (PG160abcpp)
   ATP C10H12N5O13P3 [cytosol] + H2O [cytosol] + Phosphatidylglycerol (dihexadecanoyl, n-C16:0) [cytosol] => ADP C10H12N5O10P2 [cytosol] + H+ [cytosol] + Phosphate [cytosol] + Phosphatidylglycerol (dihexadecanoyl, n-C16:0) [periplasm]

194. Phosphatidylglycerol transport via ABC system (n-C16:1, periplasm) (PG161abcpp)
   ATP C10H12N5O13P3 [cytosol] + H2O [cytosol] + Phosphatidylglycerol (dihexadec-9-enoyl, n-C16:1) [cytosol] => Phosphatidylglycerol (dihexadec-9-enoyl, n-C16:1) [periplasm] + ADP C10H12N5O10P2 [cytosol] + H+ [cytosol] + Phosphate [cytosol]

195. Phosphatidylglycerol transport via ABC system (n-C18:1, periplasm) (PG181abcpp)
   ATP C10H12N5O13P3 [cytosol] + H2O [cytosol] + Phosphatidylglycerol (dioctadec-11-enoyl, n-C18:1) [cytosol] => ADP C10H12N5O10P2 [cytosol] + Phosphatidylglycerol (dioctadec-11-enoyl, n-C18:1) [periplasm] + H+ [cytosol] + Phosphate [cytosol]

196. Phosphatidylglycerophosphate transport via ABC system (n-C12:0, periplasm) (PGP120abcpp)
   ATP C10H12N5O13P3 [cytosol] + H2O [cytosol] + Phosphatidylglycerophosphate (didodecanoyl, n-C12:0) [cytosol] => Phosphatidylglycerophosphate (didodecanoyl, n-C12:0) [periplasm] + ADP C10H12N5O10P2 [cytosol] + H+ [cytosol] + Phosphate [cytosol]

197. Phosphatidylglycerophosphate transport via ABC system (n-C14:0, periplasm) (PGP140abcpp)
   ATP C10H12N5O13P3 [cytosol] + H2O [cytosol] + Phosphatidylglycerophosphate (ditetradecanoyl, n-C14:0) [cytosol] => ADP C10H12N5O10P2 [cytosol] + H+ [cytosol] + Phosphatidylglycerophosphate (ditetradecanoyl, n-C14:0) [periplasm] + Phosphate [cytosol]

198. Phosphatidylglycerophosphate transport via ABC system (n-C14:1, periplasm) (PGP141abcpp)
   ATP C10H12N5O13P3 [cytosol] + H2O [cytosol] + Phosphatidylglycerophosphate (ditetradec-7-enoyl, n-C14:1) [cytosol] => Phosphatidylglycerophosphate (ditetradec-7-enoyl, n-C14:1) [periplasm] + ADP C10H12N5O10P2 [cytosol] + H+ [cytosol] + Phosphate [cytosol]

199. Phosphatidylglycerophosphate transport via ABC system (n-C16:0, periplasm) (PGP160abcpp)
   ATP C10H12N5O13P3 [cytosol] + H2O [cytosol] + Phosphatidylglycerophosphate (dihexadecanoyl, n-C16:0) [cytosol] => ADP C10H12N5O10P2 [cytosol] + Phosphatidylglycerophosphate (dihexadecanoyl, n-C16:0) [periplasm] + H+ [cytosol] + Phosphate [cytosol]

200. Phosphatidylglycerophosphate transport via ABC system (n-C18:0, periplasm) (PGP180abcpp)
   ATP C10H12N5O13P3 [cytosol] + H2O [cytosol] + Phosphatidylglycerophosphate (dioctadecanoyl, n-C18:0) [cytosol] => ADP C10H12N5O10P2 [cytosol] + Phosphatidylglycerophosphate (dioctadecanoyl, n-C18:0) [periplasm] + H+ [cytosol] + Phosphate [cytosol]

201. Phosphatidylglycerophosphate transport via ABC system (n-C18:1, periplasm) (PGP181abcpp)
   ATP C10H12N5O13P3 [cytosol] + H2O [cytosol] + Phosphatidylglycerophosphate (dioctadec-11-enoyl, n-C18:1) [cytosol] => ADP C10H12N5O10P2 [cytosol] + H+ [cytosol] + Phosphatidylglycerophosphate (dioctadec-11-enoyl, n-C18:1) [periplasm] + Phosphate [cytosol]

202. Protoheme transport via ABC system (periplasm) (PHEMEabcpp), EC 3.6.3.41
   ATP C10H12N5O13P3 [cytosol] + H2O [cytosol] + Protoheme C34H30FeN4O4 [cytosol] => ADP C10H12N5O10P2 [cytosol] + H+ [cytosol] + Protoheme C34H30FeN4O4 [periplasm] + Phosphate [cytosol]

203. L-phenylalanine reversible transport via proton symport (periplasm) (PHEt2rpp)
   H+ [periplasm] + phe-L [periplasm] <=> H+ [cytosol] + phe-L [cytosol]

204. Pantothenate sodium symporter (periplasm) (PNTOt4pp)
   Sodium [periplasm] + (R)-Pantothenate [periplasm] => Sodium [cytosol] + (R)-Pantothenate [cytosol]

205. Na+/Propionate symporter (periplasm) (PPAt4pp)
   Sodium [periplasm] + Propionate (n-C3:0) [periplasm] => Sodium [cytosol] + Propionate (n-C3:0) [cytosol]

206. 3-phenylpropionate transport via proton symport, reversible (periplasm) (PPPNt2rpp)
   H+ [periplasm] + Phenylpropanoate [periplasm] <=> H+ [cytosol] + Phenylpropanoate [cytosol]

207. L-Prolinylglycine (Pro-Gly) transport via ABC system (periplasm) (PROGLYabcpp)
   ATP C10H12N5O13P3 [cytosol] + H2O [cytosol] + L-Prolinylglycine [periplasm] => ADP C10H12N5O10P2 [cytosol] + H+ [cytosol] + Phosphate [cytosol] + L-Prolinylglycine [cytosol]

208. L-proline transport via ABC system (periplasm) (PROabcpp)
   ATP C10H12N5O13P3 [cytosol] + H2O [cytosol] + pro-L [periplasm] => ADP C10H12N5O10P2 [cytosol] + pro-L [cytosol] + H+ [cytosol] + Phosphate [cytosol]

209. Na+/Proline-L symporter (periplasm) (PROt4pp)
   Sodium [periplasm] + pro-L [periplasm] => pro-L [cytosol] + Sodium [cytosol]

210. Psicoselysine transport via proton symport (periplasm) (PSCLYSt2pp)
   H+ [periplasm] + Psicoselysine [periplasm] => Psicoselysine [cytosol] + H+ [cytosol]

211. Putrescine transport via ABC system (periplasm) (PTRCabcpp), EC 3.6.3.31
   ATP C10H12N5O13P3 [cytosol] + H2O [cytosol] + Putrescine [periplasm] => Putrescine [cytosol] + ADP C10H12N5O10P2 [cytosol] + H+ [cytosol] + Phosphate [cytosol]

212. D-ribose transport via ABC system (periplasm) (RIBabcpp), EC 3.6.3.17
   ATP C10H12N5O13P3 [cytosol] + H2O [cytosol] + rib-D [periplasm] => ADP C10H12N5O10P2 [cytosol] + H+ [cytosol] + rib-D [cytosol] + Phosphate [cytosol]

213. L-rhamnose transport via proton symport (periplasm) (RMNtpp)
   H+ [periplasm] + L-Rhamnose [periplasm] => H+ [cytosol] + L-Rhamnose [cytosol]

214. D-sorbitol transport via PEP:Pyr PTS (periplasm) (SBTptspp)
   Phosphoenolpyruvate [cytosol] + sbt-D [periplasm] => D-Sorbitol 6-phosphate [cytosol] + Pyruvate [cytosol]

215. L-serine reversible transport via proton symport (periplasm) (SERt2rpp)
   H+ [periplasm] + ser-L [periplasm] <=> H+ [cytosol] + ser-L [cytosol]

216. L-serine via sodium symport (periplasm) (SERt4pp)
   Sodium [periplasm] + ser-L [periplasm] => Sodium [cytosol] + ser-L [cytosol]

217. Shikimate transport in via proton symport (periplasm) (SKMt2pp)
   H+ [periplasm] + Shikimate [periplasm] => Shikimate [cytosol] + H+ [cytosol]

218. Spermidine transport via ABC system (periplasm) (SPMDabcpp), EC 3.6.3.31
   ATP C10H12N5O13P3 [cytosol] + H2O [cytosol] + Spermidine [periplasm] => ADP C10H12N5O10P2 [cytosol] + H+ [cytosol] + Spermidine [cytosol] + Phosphate [cytosol]

219. Sucrose transport via PEP:Pyr  (periplasm) (SUCptspp)
   Phosphoenolpyruvate [cytosol] + Sucrose C12H22O11 [periplasm] => Pyruvate [cytosol] + Sucrose 6-phosphate [cytosol]

220. Sulfoacetate transport via ABC system (periplasm) (SULFACabcpp)
   ATP C10H12N5O13P3 [cytosol] + H2O [cytosol] + Sulfoacetate [periplasm] => ADP C10H12N5O10P2 [cytosol] + H+ [cytosol] + Phosphate [cytosol] + Sulfoacetate [cytosol]

221. Taurine transport via ABC system (periplasm) (TAURabcpp), EC 3.6.3.36
   ATP C10H12N5O13P3 [cytosol] + H2O [cytosol] + Taurine C2H7NO3S [periplasm] => ADP C10H12N5O10P2 [cytosol] + H+ [cytosol] + Taurine C2H7NO3S [cytosol] + Phosphate [cytosol]

222. Thiol:disulfide reductase (DsbC) (TDSR1)
   Protein disulfide isomerase II (oxidized) [periplasm] + Fused thiol:disulfide interchange protein (reduced) [cytosol] => Fused thiol:disulfide interchange protein (oxidized) [cytosol] + Protein disulfide isomerase II (reduced) [periplasm]

223. Thiol:disulfide reductase (DsbG) (TDSR2)
   Fused thiol:disulfide interchange protein (reduced) [cytosol] + Periplasmic disulfide isomerase/thiol-disulphide oxidase (oxidized) [periplasm] => Fused thiol:disulfide interchange protein (oxidized) [cytosol] + Periplasmic disulfide isomerase/thiol-disulphide oxidase (reduced) [periplasm]

224. Thymidine transport in via proton symport (periplasm) (THMDt2pp)
   H+ [periplasm] + Thymidine C10H14N2O5 [periplasm] => Thymidine C10H14N2O5 [cytosol] + H+ [cytosol]

225. Thiamine transport via ABC system (periplasm) (THMabcpp)
   ATP C10H12N5O13P3 [cytosol] + H2O [cytosol] + Thiamin [periplasm] => ADP C10H12N5O10P2 [cytosol] + H+ [cytosol] + Thiamin [cytosol] + Phosphate [cytosol]

226. Trehalose transport via PEP:Pyr PTS (periplasm) (TREptspp), EC 2.7.1.69
   Phosphoenolpyruvate [cytosol] + Trehalose [periplasm] => Alpha,alpha'-Trehalose 6-phosphate [cytosol] + Pyruvate [cytosol]

227. L-tryptophan reversible transport via proton symport (periplasm) (TRPt2rpp)
   H+ [periplasm] + trp-L [periplasm] <=> trp-L [cytosol] + H+ [cytosol]

228. L-tyrosine reversible transport via proton symport (periplasm) (TYRt2rpp)
   H+ [periplasm] + tyr-L [periplasm] <=> tyr-L [cytosol] + H+ [cytosol]

229. Uracil transport in via proton symport (periplasm) (URAt2pp)
   H+ [periplasm] + Uracil [periplasm] => H+ [cytosol] + Uracil [cytosol]

230. Uridine transport in via proton symport (periplasm) (URIt2pp)
   H+ [periplasm] + Uridine [periplasm] => H+ [cytosol] + Uridine [cytosol]

231. L-valine transport via ABC system (periplasm) (VALabcpp)
   ATP C10H12N5O13P3 [cytosol] + H2O [cytosol] + val-L [periplasm] => ADP C10H12N5O10P2 [cytosol] + H+ [cytosol] + val-L [cytosol] + Phosphate [cytosol]

232. L-valine reversible transport via proton symport (periplasm) (VALt2rpp)
   H+ [periplasm] + val-L [periplasm] <=> H+ [cytosol] + val-L [cytosol]

233. Xanthine transport in via proton symport (periplasm) (XANt2pp)
   H+ [periplasm] + Xanthine [periplasm] => H+ [cytosol] + Xanthine [cytosol]

234. Xanthine reversible transport (periplasm) (XANtpp)
   Xanthine [periplasm] <=> Xanthine [cytosol]

235. Xanthosine transport via proton symport (periplasm) (XTSNt2rpp)
   H+ [periplasm] + Xanthosine [periplasm] <=> H+ [cytosol] + Xanthosine [cytosol]

236. L-xylulose transport in via proton symport (periplasm) (XYLUt2pp)
   H+ [periplasm] + xylu-L [periplasm] => H+ [cytosol] + xylu-L [cytosol]

237. L-arabinose transport via ABC system (periplasm) (ARBabcpp), EC 3.6.3.17
   arab-L [periplasm] + ATP C10H12N5O13P3 [cytosol] + H2O [cytosol] => ADP C10H12N5O10P2 [cytosol] + H+ [cytosol] + Phosphate [cytosol] + arab-L [cytosol]

238. L-arabinose transport via proton symport (periplasm) (ARBt2rpp)
   arab-L [periplasm] + H+ [periplasm] <=> H+ [cytosol] + arab-L [cytosol]

239. L-arabinose transport via proton antiport (periplasm) (ARBt3ipp)
   arab-L [cytosol] + H+ [periplasm] => arab-L [periplasm] + H+ [cytosol]

240. Arginine/ornithine antiporter (periplasm) (ARGORNt7pp)
   arg-L [periplasm] + Ornithine [cytosol] <=> Ornithine [periplasm] + arg-L [cytosol]

241. L-arginine transport out via proton antiport (cytoplasm to periplasm) (ARGt3pp)
   arg-L [cytosol] + H+ [periplasm] => H+ [cytosol] + arg-L [periplasm]

242. L-arginine transport via ABC system (periplasm) (ARGabcpp), EC 3.6.3.21
   arg-L [periplasm] + ATP C10H12N5O13P3 [cytosol] + H2O [cytosol] => ADP C10H12N5O10P2 [cytosol] + H+ [cytosol] + arg-L [cytosol] + Phosphate [cytosol]

243. Ornithine transport via ABC system (periplasm) (ORNabcpp), EC 3.6.3.21
   ATP C10H12N5O13P3 [cytosol] + H2O [cytosol] + Ornithine [periplasm] => ADP C10H12N5O10P2 [cytosol] + H+ [cytosol] + Phosphate [cytosol] + Ornithine [cytosol]

244. Lysine/Cadaverine antiporter (periplasm) (CADVtpp)
   1,5-Diaminopentane [cytosol] + H+ [periplasm] + lys-L [periplasm] => H+ [cytosol] + 1,5-Diaminopentane [periplasm] + lys-L [cytosol]

245. L-lysine transport out via proton antiport (cytoplasm to periplasm) (LYSt3pp)
   H+ [periplasm] + lys-L [cytosol] => H+ [cytosol] + lys-L [periplasm]

246. L-lysine transport via ABC system (periplasm) (LYSabcpp), EC 3.6.3.21
   ATP C10H12N5O13P3 [cytosol] + H2O [cytosol] + lys-L [periplasm] => ADP C10H12N5O10P2 [cytosol] + H+ [cytosol] + Phosphate [cytosol] + lys-L [cytosol]

247. L-lysine transport in via proton symport (periplasm) (LYSt2pp)
   H+ [periplasm] + lys-L [periplasm] => H+ [cytosol] + lys-L [cytosol]

248. D-carnitine transport via ABC system (periplasm) (CRNDabcpp)
   ATP C10H12N5O13P3 [cytosol] + crn-D [periplasm] + H2O [cytosol] => ADP C10H12N5O10P2 [cytosol] + H+ [cytosol] + crn-D [cytosol] + Phosphate [cytosol]

249. D-carnitine outward transport (H+ antiport) (CRNDt2rpp)
   crn-D [periplasm] + H+ [periplasm] <=> H+ [cytosol] + crn-D [cytosol]

250. L-carnitine/D-carnitine antiporter (periplasm) (CRNt8pp)
   crn-D [cytosol] + L-Carnitine [periplasm] => crn-D [periplasm] + L-Carnitine [cytosol]

251. L-cysteine export via ABC system (cytoplasm to periplasm) (CYSabc2pp), EC 3.6.3.21
   ATP C10H12N5O13P3 [cytosol] + cys-L [cytosol] + H2O [cytosol] => ADP C10H12N5O10P2 [cytosol] + H+ [cytosol] + cys-L [periplasm] + Phosphate [cytosol]

252. L-cysteine uptake via ABC system (periplasm) (CYSabcpp), EC 3.6.3.21
   ATP C10H12N5O13P3 [cytosol] + cys-L [periplasm] + H2O [cytosol] => ADP C10H12N5O10P2 [cytosol] + H+ [cytosol] + cys-L [cytosol] + Phosphate [cytosol]

253. L-cysteine export via facilitated transport (CYStpp)
   cys-L [cytosol] => cys-L [periplasm]

254. Formate transport via proton symport (uptake only, periplasm) (FORt2pp)
   Formate [periplasm] + H+ [periplasm] => H+ [cytosol] + Formate [cytosol]

255. Formate transport via diffusion (cytoplasm to periplasm) (FORtppi)
   Formate [cytosol] => Formate [periplasm]

256. Glutathione export via ABC system (cytoplasm to periplasm) (GTHRDabc2pp)
   ATP C10H12N5O13P3 [cytosol] + Reduced glutathione [cytosol] + H2O [cytosol] => ADP C10H12N5O10P2 [cytosol] + H+ [cytosol] + Phosphate [cytosol] + Reduced glutathione [periplasm]

257. Reduced glutathione via ABC system (periplasm) (GTHRDabcpp)
   ATP C10H12N5O13P3 [cytosol] + Reduced glutathione [periplasm] + H2O [cytosol] => Reduced glutathione [cytosol] + ADP C10H12N5O10P2 [cytosol] + H+ [cytosol] + Phosphate [cytosol]

258. Indole transport via proton symport, irreversible (periplasm) (INDOLEt2pp)
   H+ [cytosol] + Indole [cytosol] => Indole [periplasm] + H+ [periplasm]

259. Indole transport via proton symport, reversible (periplasm) (INDOLEt2rpp)
   H+ [periplasm] + Indole [periplasm] <=> Indole [cytosol] + H+ [cytosol]

260. Lactose transport via proton aniport (periplasm) (LCTSt3ipp)
   H+ [periplasm] + Lactose C12H22O11 [cytosol] => H+ [cytosol] + Lactose C12H22O11 [periplasm]

261. Lactose transport via proton symport (periplasm) (LCTStpp)
   H+ [periplasm] + Lactose C12H22O11 [periplasm] <=> H+ [cytosol] + Lactose C12H22O11 [cytosol]

262. L-threonine transport via ABC system (periplasm) (THRabcpp)
   ATP C10H12N5O13P3 [cytosol] + H2O [cytosol] + thr-L [periplasm] => ADP C10H12N5O10P2 [cytosol] + thr-L [cytosol] + H+ [cytosol] + Phosphate [cytosol]

263. L-threonine efflux transport via proton antiport (periplasm) (THRt2pp)
   H+ [periplasm] + thr-L [cytosol] => H+ [cytosol] + thr-L [periplasm]

264. L-threonine reversible transport via proton symport (periplasm) (THRt2rpp)
   H+ [periplasm] + thr-L [periplasm] <=> thr-L [cytosol] + H+ [cytosol]

265. L-threonine  via sodium symport (periplasm) (THRt4pp)
   Sodium [periplasm] + thr-L [periplasm] => thr-L [cytosol] + Sodium [cytosol]